Sulfur Metabolism (SMP0441341)

Organism: Moraxella catarrhalis RH4
Category: Metabolite Pathway / Metabolic
Propagated by homology from SMP0000939

Summary:
The sulfur metabolism pathway starts in three possible ways. The first is the uptake of sulfate through an active transport reaction via a sulfate transport system containing an ATP-binding protein which hydrolyses ATP. Sulfate is converted by the sulfate adenylyltransferase enzymatic complex to adenosine phosphosulfate through the addition of adenine from a molecule of ATP, along with one phosphate group. Adenosine phosphosulfate is further converted to phoaphoadenosine phosphosulfate through an ATP hydrolysis and dehydrogenation reaction by the adenylyl-sulfate kinase. Phoaphoadenosine phosphosulfate is finally dehydrogenated and converted to sulfite by phosphoadenosine phosphosulfate reductase. This reaction requires magnesium, and adenosine 3',5'-diphosphate is the bi-product. A thioredoxin is also oxidized. Sulfite can also be produced from the dehydrogenation of cyanide along with the conversion of thiosulfate to thiocyanate by the thiosulfate sulfurtransferase enzymatic complex. Sulfite next undergoes a series of reactions that lead to the production of pyruvic acid, which is a precursor for pathways such as gluconeogenesis. The first reaction in this series is the conversion of sulfite to hydrogen sulfide through hygrogenation and the deoxygenation of sulfite to form a water molecule. The reaction is catalyzed by the sulfite reductase [NADPH] flavoprotein alpha and beta components. Siroheme, 4Fe-4S, flavin mononucleotide, and FAD function as cofactors or prosthetic groups. Hydrogen sulfide next undergoes dehydrogenation in a reversible reaction to form L-Cysteine and acetic acid, via the cysteine synthase complex and the coenzyme pyridoxal 5'-phosphate. L-Cysteine is dehydrogenated and converted to 2-aminoacrylic acid (a bronsted acid) and hydrogen sulfide(which may be reused) by a larger enzymatic complex composed of cysteine synthase A/B, protein malY, cystathionine-β-lyase, and tryptophanase, along with the coenzyme pyridoxal 5'-phosphate. 2-aminoacrylic acid isomerizes to 2-iminopropanoate, which along with a water molecule and a hydrogen ion is lastly converted to pyruvic acid and ammonium in a spontaneous fashion. The second possible initial starting point for sulfur metabolism is the import of taurine(an alternate sulfur source) into the cytoplasm via the taurine ABC transporter complex. Taurine, oxoglutaric acid, and oxygen are converted to sulfite by the alpha-ketoglutarate-dependent taurine dioxygenase. Carbon dioxide, succinic acid, and aminoacetaldehyde are bi-products of this reaction. Sulfite next enters pyruvic acid synthesis as already described. The third variant of sulfur metabolism starts with the import of an alkyl sulfate into the cytoplasm via an aliphatic sulfonate ABC transporter complex which hydrolyses ATP. The alkyl sulfate is dehydrogenated and along with oxygen is converted to sulfite and an aldehyde by the FMNH2-dependent alkanesulfonate monooxygenase enzyme. Water and flavin mononucleotide(which is used in a subsequent reaction as a prosthetic group) are also produced. Sulfite is next converted to pyruvic acid by the process already described.